# Carbon metabolism - Lysinibacillus macroides
KEGG pathway lmac01200
Organism: Lysinibacillus macroides (Prokaryotes > Bacteria > Bacilli > Lysinibacillus)
Derived from the reference map by orthology, which does not show that the pathway is active here.
Class: Pathway map

Carbon metabolism is the most basic aspect of life. This map presents an overall view of central carbon metabolism, where the number of carbons is shown for each compound denoted by a circle, excluding a cofactor (CoA, CoM, THF, or THMPT) that is replaced by an asterisk. The map contains carbon utilization pathways of glycolysis (map00010), pentose phosphate pathway (map00030), and citrate cycle (map00020), and six known carbon fixation pathways (map00710 and map00720) as well as some pathways of methane metabolism (map00680). The six carbon fixation pathways are: (1) reductive pentose phosphate cycle (Calvin cycle) in plants and cyanobacteria that perform oxygenic photosynthesis, (2) reductive citrate cycle in photosynthetic green sulfur bacteria and some chemolithoautotrophs, (3) 3-hydroxypropionate bi-cycle in photosynthetic green nonsulfur bacteria, two variants of 4-hydroxybutyrate pathways in Crenarchaeota called (4) hydroxypropionate-hydroxybutyrate cycle and (5) dicarboxylate-hydroxybutyrate cycle, and (6) reductive acetyl-CoA pathway in methanogenic bacteria.

Citrate cycle (TCA cycle, Krebs cycle) (module M00009, complete in this genome):
1) Acetyl-CoA + Oxaloacetate <=> Citrate. Citrate + CoA <=> Acetyl-CoA + H2O + Oxaloacetate (R00351, EC 2.3.3.1, 2.3.3.5). Catalysed by citrate synthase: citZ (I6G82_03105).
2) Citrate => Isocitrate. Citrate <=> cis-Aconitate + H2O (R01325, EC 4.2.1.3). Catalysed by aconitate hydratase: acnA (I6G82_08170). Then: Isocitrate <=> cis-Aconitate + H2O (R01900, EC 4.2.1.3). Catalysed by aconitate hydratase: acnA. Alternatively: Citrate <=> Isocitrate (R01324, EC 4.2.1.3). Catalysed by aconitate hydratase: acnA.
3) Isocitrate => 2-Oxoglutarate. Isocitrate + NADP+ <=> Oxalosuccinate + NADPH + H+ (R01899, EC 1.1.1.42). Catalysed by isocitrate dehydrogenase: icd (I6G82_03110). Then: Oxalosuccinate <=> 2-Oxoglutarate + CO2 (R00268, EC 1.1.1.42). Catalysed by isocitrate dehydrogenase: icd. Alternatively: Isocitrate + NADP+ <=> 2-Oxoglutarate + CO2 + NADPH + H+ (R00267, EC 1.1.1.42). Catalysed by isocitrate dehydrogenase: icd.
4) 2-Oxoglutarate + Enzyme N6-(lipoyl)lysine => [Dihydrolipoyllysine-residue succinyltransferase] S-succinyldihydrolipoyllysine. 2-Oxoglutarate + Thiamin diphosphate <=> 3-Carboxy-1-hydroxypropyl-ThPP + CO2 (R00621, EC 1.2.4.2). Catalysed by 2-oxoglutarate dehydrogenase E1 component: I6G82_07545. Then: 3-Carboxy-1-hydroxypropyl-ThPP + Enzyme N6-(lipoyl)lysine <=> [Dihydrolipoyllysine-residue succinyltransferase] S-succinyldihydrolipoyllysine + Thiamin diphosphate (R03316, EC 1.2.4.2). Catalysed by 2-oxoglutarate dehydrogenase E1 component: I6G82_07545. Alternatively: 2-Oxoglutarate + Enzyme N6-(lipoyl)lysine <=> [Dihydrolipoyllysine-residue succinyltransferase] S-succinyldihydrolipoyllysine + CO2 (R01700, EC 1.2.4.2). Catalysed by 2-oxoglutarate dehydrogenase E1 component: I6G82_07545.
5) [Dihydrolipoyllysine-residue succinyltransferase] S-succinyldihydrolipoyllysine => Succinyl-CoA + Enzyme N6-(dihydrolipoyl)lysine. Succinyl-CoA + Enzyme N6-(dihydrolipoyl)lysine <=> CoA + [Dihydrolipoyllysine-residue succinyltransferase] S-succinyldihydrolipoyllysine (R02570, EC 2.3.1.61). Catalysed by 2-oxoglutarate dehydrogenase E2 component (dihydrolipoamide succinyltransferase): odhB (I6G82_07550).
6) Enzyme N6-(dihydrolipoyl)lysine => Enzyme N6-(lipoyl)lysine. Enzyme N6-(dihydrolipoyl)lysine + NAD+ <=> Enzyme N6-(lipoyl)lysine + NADH + H+ (R07618, EC 1.8.1.4). Catalysed by dihydrolipoyl dehydrogenase: lpdA (I6G82_05560), lpdA (I6G82_14215).
- Alternative to steps 4-5: 2-Oxoglutarate <=> Succinyl-CoA. 2 Reduced ferredoxin + Succinyl-CoA + CO2 + 2 H+ <=> 2 Oxidized ferredoxin + 2-Oxoglutarate + CoA (R01197, EC 1.2.7.11, 1.2.7.3). Catalysed by 2-oxoglutarate/2-oxoacid ferredoxin oxidoreductase subunit alpha: I6G82_12935; 2-oxoglutarate/2-oxoacid ferredoxin oxidoreductase subunit beta: I6G82_12930.
7) Succinyl-CoA <=> Succinate. ATP + Succinate + CoA <=> ADP + Orthophosphate + Succinyl-CoA (R00405, EC 6.2.1.5). Catalysed by succinyl-CoA synthetase alpha subunit: sucD (I6G82_13415); succinyl-CoA synthetase beta subunit: sucC (I6G82_13420). Alternatively: Succinyl-CoA + Acetate <=> Acetyl-CoA + Succinate (R10343, EC 2.8.3.18). Catalysed by succinyl-CoA:acetate CoA-transferase: I6G82_00450, I6G82_21610.
8) Succinate <=> Fumarate. Quinone + Succinate <=> Hydroquinone + Fumarate (R02164, EC 1.3.5.1). Catalysed by succinate dehydrogenase flavoprotein subunit: sdhA (I6G82_03430); succinate dehydrogenase iron-sulfur subunit: sdhB (I6G82_03435); succinate dehydrogenase cytochrome b subunit: I6G82_03425.
9) Fumarate <=> (S)-Malate. (S)-Malate <=> Fumarate + H2O (R01082, EC 4.2.1.2). Catalysed by fumarate hydratase, class I: I6G82_23330; fumarate hydratase, class II: fumC (I6G82_09080).
10) (S)-Malate => Oxaloacetate. (S)-Malate + NAD+ <=> Oxaloacetate + NADH + H+ (R00342, EC 1.1.1.37). Catalysed by malate dehydrogenase: mdh (I6G82_03115), mdh (I6G82_09120), mdh (I6G82_10415). Alternatively: (S)-Malate + Quinone <=> Oxaloacetate + Hydroquinone (R00361, EC 1.1.5.4). Catalysed by malate dehydrogenase (quinone): I6G82_19290.

Glycolysis, core module involving three-carbon compounds (module M00002, complete in this genome):
1) Glycerone phosphate <=> D-Glyceraldehyde 3-phosphate. D-Glyceraldehyde 3-phosphate <=> Glycerone phosphate (R01015, EC 5.3.1.1). Catalysed by triosephosphate isomerase (TIM): I6G82_00730.
2) D-Glyceraldehyde 3-phosphate <=> 3-Phospho-D-glyceroyl phosphate. D-Glyceraldehyde 3-phosphate + Orthophosphate + NAD+ <=> 3-Phospho-D-glyceroyl phosphate + NADH + H+ (R01061, EC 1.2.1.12, 1.2.1.59). Catalysed by glyceraldehyde 3-phosphate dehydrogenase (phosphorylating): gap (I6G82_00720); glyceraldehyde-3-phosphate dehydrogenase (NAD(P)+) (phosphorylating): I6G82_03190. Alternatively: D-Glyceraldehyde 3-phosphate + Orthophosphate + NADP+ <=> 3-Phospho-D-glyceroyl phosphate + NADPH + H+ (R01063, EC 1.2.1.59). Catalysed by glyceraldehyde-3-phosphate dehydrogenase (NAD(P)+) (phosphorylating): I6G82_03190.
3) 3-Phospho-D-glyceroyl phosphate <=> 3-Phospho-D-glycerate. ATP + 3-Phospho-D-glycerate <=> ADP + 3-Phospho-D-glyceroyl phosphate (R01512, EC 2.7.2.3). Catalysed by phosphoglycerate kinase: I6G82_00725.
4) 3-Phospho-D-glycerate <=> 2-Phospho-D-glycerate. 2-Phospho-D-glycerate <=> 3-Phospho-D-glycerate (R01518, EC 5.4.2.12). Catalysed by 2,3-bisphosphoglycerate-independent phosphoglycerate mutase: I6G82_00735.
5) 2-Phospho-D-glycerate <=> Phosphoenolpyruvate. 2-Phospho-D-glycerate <=> Phosphoenolpyruvate + H2O (R00658, EC 4.2.1.11). Catalysed by enolase 1/2/3: eno (I6G82_00740).
6) Phosphoenolpyruvate => Pyruvate. ATP + Pyruvate <=> ADP + Phosphoenolpyruvate (R00200, EC 2.7.1.40). Catalysed by pyruvate kinase: pyk (I6G82_03090).

Pentose phosphate pathway, non-oxidative phase, fructose-6P => ribose-5P (module M00007, complete in this genome):
1) D-Fructose 6-phosphate + D-Glyceraldehyde 3-phosphate <=> D-Erythrose 4-phosphate + D-Xylulose 5-phosphate (R01067, EC 2.2.1.1). Catalysed by transketolase: tkt (I6G82_12520).
2) D-Erythrose 4-phosphate + D-Fructose 6-phosphate <=> Sedoheptulose 7-phosphate + D-Glyceraldehyde 3-phosphate. Sedoheptulose 7-phosphate + D-Glyceraldehyde 3-phosphate <=> D-Erythrose 4-phosphate + D-Fructose 6-phosphate (R08575, EC 2.2.1.2). Catalysed by transaldolase: fsa (I6G82_15695).
3) Sedoheptulose 7-phosphate + D-Glyceraldehyde 3-phosphate <=> D-Ribose 5-phosphate + D-Xylulose 5-phosphate (R01641, EC 2.2.1.1). Catalysed by transketolase: tkt.
4) D-Xylulose 5-phosphate <=> D-Ribulose 5-phosphate. D-Ribulose 5-phosphate <=> D-Xylulose 5-phosphate (R01529, EC 5.1.3.1). Catalysed by ribulose-phosphate 3-epimerase: I6G82_13600.
5) D-Ribulose 5-phosphate <=> D-Ribose 5-phosphate. D-Ribose 5-phosphate <=> D-Ribulose 5-phosphate (R01056, EC 5.3.1.6). Catalysed by ribose 5-phosphate isomerase B: rpiB (I6G82_15595).

Glyoxylate cycle (module M00012, complete in this genome):
1) Acetyl-CoA + Oxaloacetate <=> Citrate. Reaction R00351 (citZ), as in step 1 of module M00009.
2) Citrate => cis-Aconitate. Reaction R01325 (acnA), as in step 2 of module M00009.
3) cis-Aconitate => Isocitrate. Reaction R01900 (acnA), as in step 2 of module M00009.
4) Isocitrate => Glyoxylate. Isocitrate <=> Succinate + Glyoxylate (R00479, EC 4.1.3.1). Catalysed by isocitrate/methylisocitrate lyase: aceA (I6G82_17995).
5) Acetyl-CoA + Glyoxylate <=> (S)-Malate. (S)-Malate + CoA <=> Acetyl-CoA + H2O + Glyoxylate (R00472, EC 2.3.3.9). Catalysed by malate synthase: I6G82_19760.
6) (S)-Malate <=> Oxaloacetate. Reaction R00342 (mdh), as in step 10 of module M00009.

Glycine cleavage system (module M00621, complete in this genome):
1) Glycine + Lipoylprotein <=> [Protein]-S8-aminomethyldihydrolipoyllysine + CO2 (R03425, EC 1.4.4.2). Catalysed by glycine cleavage system P protein (glycine dehydrogenase) subunit 1: gcvPA (I6G82_05190); glycine cleavage system P protein (glycine dehydrogenase) subunit 2: gcvPB (I6G82_05195).
2) [Protein]-S8-aminomethyldihydrolipoyllysine + Tetrahydrofolate <=> Dihydrolipoylprotein + 5,10-Methylenetetrahydrofolate + Ammonia (R04125, EC 2.1.2.10). Catalysed by glycine cleavage system T protein (aminomethyltransferase): gcvT (I6G82_05185).
3) Dihydrolipoylprotein => Lipoylprotein. Dihydrolipoylprotein + NAD+ <=> Lipoylprotein + NADH + H+ (R03815, EC 1.8.1.4). Catalysed by dihydrolipoyl dehydrogenase: lpdA.
4) From the substrate of step 2: Glycine + Tetrahydrofolate => Ammonia + 5,10-Methylenetetrahydrofolate. Glycine + Tetrahydrofolate + NAD+ <=> 5,10-Methylenetetrahydrofolate + Ammonia + CO2 + NADH + H+ (R01221, EC 1.4.1.27). Catalysed by glycine cleavage system P protein (glycine dehydrogenase) subunit 1: gcvPA; glycine cleavage system P protein (glycine dehydrogenase) subunit 2: gcvPB; dihydrolipoyl dehydrogenase: lpdA; glycine cleavage system T protein (aminomethyltransferase): gcvT; glycine cleavage system H protein: gcvH (I6G82_01000).

Serine biosynthesis, glycerate-3P => serine (module M00020, complete in this genome):
1) 3-Phospho-D-glycerate => 3-Phosphonooxypyruvate. 3-Phospho-D-glycerate + NAD+ <=> 3-Phosphonooxypyruvate + NADH + H+ (R01513, EC 1.1.1.95). Catalysed by D-3-phosphoglycerate dehydrogenase / 2-oxoglutarate reductase: I6G82_00320, I6G82_17360.
2) 3-Phosphonooxypyruvate => O-Phospho-L-serine. O-Phospho-L-serine + 2-Oxoglutarate <=> 3-Phosphonooxypyruvate + L-Glutamate (R04173, EC 2.6.1.52). Catalysed by phosphoserine aminotransferase: serC (I6G82_04770), serC (I6G82_23050).
3) O-Phospho-L-serine => L-Serine. O-Phospho-L-serine + H2O <=> L-Serine + Orthophosphate (R00582, EC 3.1.3.3). Catalysed by phosphoserine phosphatase: I6G82_00310.

Cysteine biosynthesis, serine => cysteine (module M00021, complete in this genome):
1) L-Serine => O-Acetyl-L-serine. L-Serine + Acetyl-CoA <=> O-Acetyl-L-serine + CoA (R00586, EC 2.3.1.30). Catalysed by serine O-acetyltransferase: I6G82_16345.
2) O-Acetyl-L-serine + Hydrogen sulfide => L-Cysteine. O-Acetyl-L-serine + Hydrogen sulfide <=> L-Cysteine + Acetate (R00897, EC 2.5.1.47). Catalysed by cysteine synthase: cysK (I6G82_18260).

Reductive pentose phosphate cycle (Calvin cycle) (module M00165, partly present):
1) CO2 + D-Ribulose 1,5-bisphosphate => 3-Phospho-D-glycerate. Reaction R00024. No gene is listed for this step.
2) 3-Phospho-D-glycerate <=> 3-Phospho-D-glyceroyl phosphate. Reaction R01512 (I6G82_00725), as in step 3 of module M00002.
3) 3-Phospho-D-glyceroyl phosphate <=> D-Glyceraldehyde 3-phosphate. Reaction R01061 (gap, I6G82_03190), as in step 2 of module M00002. Alternatively: Reaction R01063 (I6G82_03190), as in step 2 of module M00002.
4) D-Glyceraldehyde 3-phosphate <=> Glycerone phosphate. Reaction R01015 (I6G82_00730), as in step 1 of module M00002.
5) D-Glyceraldehyde 3-phosphate + Glycerone phosphate <=> D-Fructose 1,6-bisphosphate. D-Fructose 1,6-bisphosphate <=> Glycerone phosphate + D-Glyceraldehyde 3-phosphate (R01068, EC 4.1.2.13). Catalysed by fructose-bisphosphate aldolase, class II: I6G82_15700.
6) D-Fructose 1,6-bisphosphate => D-Fructose 6-phosphate. D-Fructose 1,6-bisphosphate + H2O <=> D-Fructose 6-phosphate + Orthophosphate (R00762, EC 3.1.3.11). Catalysed by fructose-1,6-bisphosphatase II: glpX (I6G82_15685).
7) D-Fructose 6-phosphate + D-Glyceraldehyde 3-phosphate <=> D-Erythrose 4-phosphate + D-Xylulose 5-phosphate. Reaction R01067 (tkt), as in step 1 of module M00007.
8) D-Erythrose 4-phosphate + Glycerone phosphate => Sedoheptulose 1,7-bisphosphate. Sedoheptulose 1,7-bisphosphate <=> Glycerone phosphate + D-Erythrose 4-phosphate (R01829, EC 4.1.2.13). Catalysed by fructose-bisphosphate aldolase, class II: I6G82_15700.
9) From the product of step 7: D-Erythrose 4-phosphate + D-Fructose 6-phosphate <=> Sedoheptulose 7-phosphate + D-Glyceraldehyde 3-phosphate. Reaction R08575 (fsa), as in step 2 of module M00007.
10) From the product of step 8: Sedoheptulose 1,7-bisphosphate => Sedoheptulose 7-phosphate. Reaction R01845. No gene is listed for this step.
11) Sedoheptulose 7-phosphate + D-Glyceraldehyde 3-phosphate <=> D-Ribose 5-phosphate + D-Xylulose 5-phosphate. Reaction R01641 (tkt), as in step 3 of module M00007.
12) D-Ribose 5-phosphate <=> D-Ribulose 5-phosphate. Reaction R01056 (rpiB), as in step 5 of module M00007.
13) From the product of step 11: D-Xylulose 5-phosphate <=> D-Ribulose 5-phosphate. Reaction R01529 (I6G82_13600), as in step 4 of module M00007.
14) D-Ribulose 5-phosphate => D-Ribulose 1,5-bisphosphate. Reaction R01523. No gene is listed for this step.

Glycolysis (Embden-Meyerhof pathway), glucose => pyruvate (module M00001, partly present):
1) alpha-D-Glucose => alpha-D-Glucose 6-phosphate. Reaction R01786 or R02189 or R09085. No gene is listed for this step.
2) alpha-D-Glucose 6-phosphate <=> D-Fructose 6-phosphate (R13199, EC 5.3.1.9). Catalysed by glucose-6-phosphate isomerase: I6G82_15290; glucose-6-phosphate isomerase, archaeal: I6G82_12010.
3) D-Fructose 6-phosphate => D-Fructose 1,6-bisphosphate. ATP + D-Fructose 6-phosphate <=> ADP + D-Fructose 1,6-bisphosphate (R00756, EC 2.7.1.11). Catalysed by 6-phosphofructokinase 1: pfkA (I6G82_03085).
4) D-Fructose 1,6-bisphosphate <=> Glycerone phosphate + D-Glyceraldehyde 3-phosphate. Reaction R01068 (I6G82_15700), as in step 5 of module M00165.
5) Glycerone phosphate <=> D-Glyceraldehyde 3-phosphate. Reaction R01015 (I6G82_00730), as in step 1 of module M00002.
6) D-Glyceraldehyde 3-phosphate <=> 3-Phospho-D-glyceroyl phosphate. Reaction R01061 (gap, I6G82_03190), as in step 2 of module M00002. Alternatively: Reaction R01063 (I6G82_03190), as in step 2 of module M00002.
7) 3-Phospho-D-glyceroyl phosphate <=> 3-Phospho-D-glycerate. Reaction R01512 (I6G82_00725), as in step 3 of module M00002.
8) 3-Phospho-D-glycerate <=> 2-Phospho-D-glycerate. Reaction R01518 (I6G82_00735), as in step 4 of module M00002.
9) 2-Phospho-D-glycerate <=> Phosphoenolpyruvate. Reaction R00658 (eno), as in step 5 of module M00002.
10) Phosphoenolpyruvate => Pyruvate. Reaction R00200 (pyk), as in step 6 of module M00002.

Pentose phosphate pathway (Pentose phosphate cycle) (module M00004, partly present):
1) beta-D-Glucose 6-phosphate => D-Glucono-1,5-lactone 6-phosphate. Reaction R02736 or R10907. No gene is listed for this step.
2) D-Glucono-1,5-lactone 6-phosphate => 6-Phospho-D-gluconate. Reaction R02035. No gene is listed for this step.
3) 6-Phospho-D-gluconate => D-Ribulose 5-phosphate. 6-Phospho-D-gluconate + NADP+ <=> D-Ribulose 5-phosphate + CO2 + NADPH + H+ (R01528, EC 1.1.1.44). Catalysed by 6-phosphogluconate dehydrogenase: gnd (I6G82_19250). Alternatively: 6-Phospho-D-gluconate + NAD+ <=> D-Ribulose 5-phosphate + CO2 + NADH + H+ (R10221, EC 1.1.1.343). Catalysed by 6-phosphogluconate dehydrogenase: gnd.
4) D-Ribulose 5-phosphate <=> D-Xylulose 5-phosphate. Reaction R01529 (I6G82_13600), as in step 4 of module M00007.
5) From the product of step 3: D-Ribulose 5-phosphate <=> D-Ribose 5-phosphate. Reaction R01056 (rpiB), as in step 5 of module M00007.
6) D-Ribose 5-phosphate + D-Xylulose 5-phosphate <=> Sedoheptulose 7-phosphate + D-Glyceraldehyde 3-phosphate. Reaction R01641 (tkt), as in step 3 of module M00007.
7) Sedoheptulose 7-phosphate + D-Glyceraldehyde 3-phosphate <=> D-Erythrose 4-phosphate + D-Fructose 6-phosphate. Reaction R08575 (fsa), as in step 2 of module M00007.
8) D-Erythrose 4-phosphate + D-Xylulose 5-phosphate <=> D-Fructose 6-phosphate + D-Glyceraldehyde 3-phosphate. Reaction R01067 (tkt), as in step 1 of module M00007.
9) D-Fructose 6-phosphate <=> alpha-D-Glucose 6-phosphate. Reaction R13199 (I6G82_15290, I6G82_12010), as in step 2 of module M00001.
10) alpha-D-Glucose 6-phosphate <=> beta-D-Glucose 6-phosphate (R02739, EC 5.3.1.9). Catalysed by glucose-6-phosphate isomerase: I6G82_15290; glucose-6-phosphate isomerase, archaeal: I6G82_12010.

Reductive citrate cycle (Arnon-Buchanan cycle) (module M00173, partly present):
1) Acetyl-CoA <=> Pyruvate. 2 Reduced ferredoxin + Acetyl-CoA + CO2 + 2 H+ <=> 2 Oxidized ferredoxin + Pyruvate + CoA (R01196, EC 1.2.7.11). Catalysed by 2-oxoglutarate/2-oxoacid ferredoxin oxidoreductase subunit alpha: I6G82_12935; 2-oxoglutarate/2-oxoacid ferredoxin oxidoreductase subunit beta: I6G82_12930.
2) Pyruvate => Phosphoenolpyruvate. Reaction R00199 or R00206. No gene is listed for this step.
3) Phosphoenolpyruvate => Oxaloacetate. Reaction R00345. No gene is listed for this step.
- Alternative to steps 2-3: Pyruvate => Oxaloacetate. ATP + Pyruvate + HCO3- <=> ADP + Orthophosphate + Oxaloacetate (R00344, EC 6.4.1.1). Catalysed by pyruvate carboxylase: pyc (I6G82_14060).
4) Oxaloacetate <=> (S)-Malate. Reaction R00342 (mdh), as in step 10 of module M00009.
5) (S)-Malate <=> Fumarate. Reaction R01082 (I6G82_23330, fumC), as in step 9 of module M00009.
6) Fumarate <=> Succinate. Reaction R02164 (sdhA, sdhB, I6G82_03425), as in step 8 of module M00009.
7) Succinate <=> Succinyl-CoA. Reaction R00405 (sucD, sucC), as in step 7 of module M00009.
8) Succinyl-CoA <=> 2-Oxoglutarate. Reaction R01197 (I6G82_12935, I6G82_12930), as in the alternative to steps 4-5 of module M00009.
9) 2-Oxoglutarate <=> Isocitrate. Reaction R00267 (icd), as in step 3 of module M00009.
10) Isocitrate => cis-Aconitate. Reaction R01900 (acnA), as in step 2 of module M00009.
11) cis-Aconitate => Citrate. Reaction R01325 (acnA), as in step 2 of module M00009.
12) Citrate => (3S)-Citryl-CoA. Reaction R01322. No gene is listed for this step.
13) (3S)-Citryl-CoA => Oxaloacetate + Acetyl-CoA. Reaction R00354. No gene is listed for this step.

Semi-phosphorylative Entner-Doudoroff pathway, gluconate => glycerate-3P (module M00308, partly present):
1) D-Gluconic acid => 2-Dehydro-3-deoxy-D-gluconate. Reaction R01538. No gene is listed for this step.
2) 2-Dehydro-3-deoxy-D-gluconate => 2-Dehydro-3-deoxy-6-phospho-D-gluconate. ATP + 2-Dehydro-3-deoxy-D-gluconate <=> ADP + 2-Dehydro-3-deoxy-6-phospho-D-gluconate (R01541, EC 2.7.1.45). Catalysed by 2-dehydro-3-deoxygluconokinase: I6G82_20665.
3) 2-Dehydro-3-deoxy-6-phospho-D-gluconate <=> D-Glyceraldehyde 3-phosphate + Pyruvate (R05605, EC 4.1.2.14). Catalysed by 2-dehydro-3-deoxyphosphogluconate aldolase / (4S)-4-hydroxy-2-oxoglutarate aldolase: I6G82_12005, I6G82_20670.
4) D-Glyceraldehyde 3-phosphate <=> 3-Phospho-D-glyceroyl phosphate. Reaction R01061 (gap, I6G82_03190), as in step 2 of module M00002. Alternatively: Reaction R01063 (I6G82_03190), as in step 2 of module M00002.
5) 3-Phospho-D-glyceroyl phosphate <=> 3-Phospho-D-glycerate. Reaction R01512 (I6G82_00725), as in step 3 of module M00002.

Propanoyl-CoA metabolism, propanoyl-CoA => succinyl-CoA (module M00741, partly present):
1) Propanoyl-CoA => (S)-Methylmalonyl-CoA. ATP + Propanoyl-CoA + HCO3- <=> ADP + Orthophosphate + (S)-Methylmalonyl-CoA (R01859, EC 6.4.1.3). Catalysed by propionyl-CoA carboxylase beta subunit: I6G82_05615.
2) (S)-Methylmalonyl-CoA => (R)-Methylmalonyl-CoA. (R)-Methylmalonyl-CoA <=> (S)-Methylmalonyl-CoA (R02765, EC 5.1.99.1). Catalysed by methylmalonyl-CoA/ethylmalonyl-CoA epimerase: mce (I6G82_05610).
3) (R)-Methylmalonyl-CoA <=> Succinyl-CoA (R00833, EC 5.4.99.2). Catalysed by methylmalonyl-CoA mutase: I6G82_05580, scpA (I6G82_05585).

Further reactions:
- Acetyl-CoA => Malonyl-CoA. ATP + Acetyl-CoA + HCO3- <=> ADP + Orthophosphate + Malonyl-CoA (R00742, EC 6.4.1.2). Catalysed by acetyl-CoA carboxylase, biotin carboxylase subunit: accC (I6G82_05425), I6G82_16205; acetyl-CoA carboxylase carboxyl transferase subunit alpha: I6G82_03080; acetyl-CoA carboxylase carboxyl transferase subunit beta: I6G82_03075; acetyl-CoA carboxylase biotin carboxyl carrier protein: accB (I6G82_05420), I6G82_16200.
- Crotonoyl-CoA <=> (S)-3-Hydroxybutanoyl-CoA. (S)-3-Hydroxybutanoyl-CoA <=> Crotonoyl-CoA + H2O (R03026, EC 4.2.1.150). Catalysed by short-chain-enoyl-CoA hydratase: I6G82_16190.
- (S)-3-Hydroxybutanoyl-CoA <=> Acetoacetyl-CoA. (S)-3-Hydroxybutanoyl-CoA + NAD+ <=> Acetoacetyl-CoA + NADH + H+ (R01975, EC 1.1.1.35). Catalysed by 3-hydroxyacyl-CoA dehydrogenase: I6G82_00975.
- Acetoacetyl-CoA <=> Acetyl-CoA. 2 Acetyl-CoA <=> CoA + Acetoacetyl-CoA (R00238, EC 2.3.1.9). Catalysed by acetyl-CoA C-acetyltransferase: I6G82_05345, I6G82_12275, I6G82_15750, I6G82_16810.
- (2S)-Ethylmalonyl-CoA <=> (2R)-Ethylmalonyl-CoA (R09979, EC 5.1.99.1). Catalysed by methylmalonyl-CoA/ethylmalonyl-CoA epimerase: mce.
- Hydrogen peroxide => Oxygen. 2 Hydrogen peroxide <=> Oxygen + 2 H2O (R00009, EC 1.11.1.6). Catalysed by catalase: I6G82_00120, I6G82_08210, I6G82_14585, I6G82_17410, I6G82_22030, I6G82_23635.
- Glycine => L-Serine. 5,10-Methylenetetrahydrofolate + Glycine + H2O <=> Tetrahydrofolate + L-Serine (R00945, EC 2.1.2.1). Catalysed by glycine hydroxymethyltransferase: I6G82_15585, I6G82_23030.
- Hydroxypyruvate => D-Glycerate. D-Glycerate + NAD+ <=> Hydroxypyruvate + NADH + H+ (R01388, EC 1.1.1.29). Catalysed by glycerate dehydrogenase: I6G82_17305.
- (S)-Malate <=> Pyruvate. (S)-Malate + NAD+ <=> Pyruvate + CO2 + NADH + H+ (R00214, EC 1.1.1.38). Catalysed by malate dehydrogenase (oxaloacetate-decarboxylating): I6G82_10350.
- Acetyl phosphate <=> Acetyl-CoA. Acetyl-CoA + Orthophosphate <=> CoA + Acetyl phosphate (R00230, EC 2.3.1.8). Catalysed by putative phosphotransacetylase: I6G82_09135, pduL (I6G82_09160), I6G82_10430, I6G82_10435.
- Acetate => Acetyl-CoA. ATP + Acetate + CoA <=> AMP + Diphosphate + Acetyl-CoA (R00235, EC 6.2.1.1). Catalysed by acetyl-CoA synthetase: acsA (I6G82_02325), I6G82_02995, I6G82_20075.
- Formate + Tetrahydrofolate => 10-Formyltetrahydrofolate. Tetrahydrofolate + Formate + ATP <=> ADP + Orthophosphate + 10-Formyltetrahydrofolate (R00943, EC 6.3.4.3). Catalysed by formate--tetrahydrofolate ligase: I6G82_10125.
- 10-Formyltetrahydrofolate => 5,10-Methenyltetrahydrofolate. 5,10-Methenyltetrahydrofolate + H2O <=> 10-Formyltetrahydrofolate + H+ (R01655, EC 3.5.4.9). Catalysed by methylenetetrahydrofolate dehydrogenase (NADP+) / methenyltetrahydrofolate cyclohydrolase: folD (I6G82_05465).
- 5,10-Methenyltetrahydrofolate => 5,10-Methylenetetrahydrofolate. 5,10-Methylenetetrahydrofolate + NADP+ <=> 5,10-Methenyltetrahydrofolate + NADPH (R01220, EC 1.5.1.5). Catalysed by methylenetetrahydrofolate dehydrogenase (NADP+) / methenyltetrahydrofolate cyclohydrolase: folD.
- Propanoyl-CoA => Propenoyl-CoA. Electron-transferring flavoprotein + Propanoyl-CoA <=> Reduced electron-transferring flavoprotein + Propenoyl-CoA (R04432, EC 1.3.8.1). Catalysed by butyryl-CoA dehydrogenase: I6G82_15735.
- 3-Oxopropanoate => Acetyl-CoA. 3-Oxopropanoate + CoA + NAD+ <=> Acetyl-CoA + CO2 + NADH + H+ (R00705, EC 1.2.1.18, 1.2.1.27). Catalysed by malonate-semialdehyde dehydrogenase (acetylating) / methylmalonate-semialdehyde dehydrogenase: I6G82_14465, I6G82_16030.
- 3-Oxopropanoate => Acetyl-CoA. 3-Oxopropanoate + CoA + NADP+ <=> Acetyl-CoA + CO2 + NADPH + H+ (R00706, EC 1.2.1.18). Catalysed by malonate-semialdehyde dehydrogenase (acetylating) / methylmalonate-semialdehyde dehydrogenase: I6G82_14465, I6G82_16030.
- Oxaloacetate => Phosphoenolpyruvate. ATP + Oxaloacetate <=> ADP + Phosphoenolpyruvate + CO2 (R00341, EC 4.1.1.49). Catalysed by phosphoenolpyruvate carboxykinase (ATP): pckA (I6G82_01925).
- D-Ribose 5-phosphate <=> 5-Phospho-alpha-D-ribose 1-diphosphate. ATP + D-Ribose 5-phosphate <=> AMP + 5-Phospho-alpha-D-ribose 1-diphosphate (R01049, EC 2.7.6.1). Catalysed by ribose-phosphate pyrophosphokinase: I6G82_18390.
- (Z)-But-2-ene-1,2,3-tricarboxylate <=> (2S,3R)-3-Hydroxybutane-1,2,3-tricarboxylate. (2S,3R)-3-Hydroxybutane-1,2,3-tricarboxylate <=> (Z)-But-2-ene-1,2,3-tricarboxylate + H2O (R04425, EC 4.2.1.99). Catalysed by aconitate hydratase A / 2-methylisocitrate dehydratase: acnA.
- Pyruvate => Acetyl-CoA. Pyruvate + CoA + NAD+ <=> Acetyl-CoA + CO2 + NADH + H+ (R00209, EC 1.2.1.104). Catalysed by pyruvate dehydrogenase E1 component subunit alpha: pdhA (I6G82_14230); pyruvate dehydrogenase E1 component subunit beta: I6G82_14225; dihydrolipoyl dehydrogenase: lpdA; pyruvate dehydrogenase E2 component (dihydrolipoyllysine-residue acetyltransferase): I6G82_14220.
- Butanoyl-CoA => Crotonoyl-CoA. Butanoyl-CoA + FAD <=> FADH2 + Crotonoyl-CoA (R01175, EC 1.3.8.1). Catalysed by butyryl-CoA dehydrogenase: I6G82_15735.
- (S)-3-Hydroxybutanoyl-CoA <=> Acetoacetyl-CoA. (S)-3-Hydroxybutanoyl-CoA + NADP+ <=> Acetoacetyl-CoA + NADPH + H+ (R01976, EC 1.1.1.157). Catalysed by 3-hydroxybutyryl-CoA dehydrogenase: I6G82_00900, I6G82_05350, I6G82_15745, I6G82_16790.
- 2-Oxoglutarate => Succinyl-CoA. 2-Oxoglutarate + CoA + NAD+ <=> Succinyl-CoA + CO2 + NADH + H+ (R08549, EC 1.2.1.105). Catalysed by 2-oxoglutarate dehydrogenase E1 component: I6G82_07545; dihydrolipoyl dehydrogenase: lpdA; 2-oxoglutarate dehydrogenase E2 component (dihydrolipoamide succinyltransferase): odhB.
- alpha-D-Glucose 6-phosphate <=> beta-D-Fructose 6-phosphate (R02740, EC 5.3.1.9). Catalysed by glucose-6-phosphate isomerase: I6G82_15290; glucose-6-phosphate isomerase, archaeal: I6G82_12010.
- L-Serine => Ammonia + Pyruvate. L-Serine <=> Pyruvate + Ammonia (R00220, EC 4.3.1.17, 4.3.1.19). Catalysed by L-serine dehydratase: sdaAA (I6G82_13535), sdaAB (I6G82_13540); threonine dehydratase: ilvA (I6G82_15940).
- Formate => CO2. Formate + NAD+ <=> H+ + CO2 + NADH (R00519, EC 1.17.1.9). Catalysed by formate dehydrogenase major subunit: fdhF (I6G82_06370).
- D-Gluconic acid => 6-Phospho-D-gluconate. ATP + D-Gluconic acid <=> ADP + 6-Phospho-D-gluconate (R01737, EC 2.7.1.12). Catalysed by gluconokinase: gntK (I6G82_19260).
- Formaldehyde => Formate. S-(Hydroxymethyl)glutathione + NAD+ <=> S-Formylglutathione + NADH + H+ (R06983, EC 1.1.1.284). Catalysed by S-(hydroxymethyl)glutathione dehydrogenase / alcohol dehydrogenase: I6G82_17900.

Modules complete in this genome:
- Serine biosynthesis, glycerate-3P => serine (M00020)
- Cysteine biosynthesis, serine => cysteine (M00021)
- Citrate cycle, first carbon oxidation, oxaloacetate => 2-oxoglutarate (M00010)
- Citrate cycle, second carbon oxidation, 2-oxoglutarate => oxaloacetate (M00011)
- Glyoxylate cycle (M00012)
- Glycolysis, core module involving three-carbon compounds (M00002)
- PRPP biosynthesis, ribose-5P => PRPP (M00005)
- Pentose phosphate pathway, non-oxidative phase, fructose-6P => ribose-5P (M00007)
- Citrate cycle (TCA cycle, Krebs cycle) (M00009)
- Glycine cleavage system (M00621)
- Pyruvate oxidation, pyruvate => acetyl-CoA (M00307)
